One subsystem of Path2Models BMID000000142420, a genome-scale metabolic model of Synechococcus sp. PCC 7502: 29 reactions and 22 genes.
The model assigns no subsystems; reactions are grouped by the KEGG pathway of their KEGG reaction, so a group may be only a fragment of its pathway. Arrows are two-way because the pipeline did not curate directions.

reaction | equation | compartment | EC | gene rule | PMID
GDP-L-fucose:NADP+ 4-oxidoreductase (3,5-epimerizing) | H(+) + GDP-4-dehydro-6-deoxy-alpha-D-mannose(2-) + NADPH <-> GDP-beta-L-fucose(2-) + NADP(+) | intracellular | 1.1.1.271 | Syn7502_01099 | -
UDP-N-acetylmuramate:NADP+ oxidoreductase | H(+) + UDP-N-acetyl-3-O-(1-carboxylatovinyl)-alpha-D-glucosamine + NADPH <-> NADP(+) + UDP-N-acetyl-alpha-D-muramate | intracellular | 1.1.1.158 | Syn7502_01288 | -
UDP-N-acetylmuramate:NADP+ oxidoreductase | H(+) + NADH(2-) + UDP-N-acetyl-3-O-(1-carboxylatovinyl)-alpha-D-glucosamine <-> UDP-N-acetyl-alpha-D-muramate + NAD(+) | intracellular | 1.1.1.158 | Syn7502_01288 | -
UDP-glucose:NAD+ 6-oxidoreductase | H2O + UDP-D-glucose(2-) + 2 NAD(+) <-> 3 H(+) + 2 NADH(2-) + UDP-alpha-D-glucuronate(3-) | intracellular | 1.1.1.22 | Syn7502_02896 | -
GDP-mannose 4,6-hydro-lyase (GDP-4-dehydro-6-deoxy-D-mannose-forming) | H2O + GDP-4-dehydro-6-deoxy-alpha-D-mannose(2-) <-> GDP-alpha-D-mannose | intracellular | 4.2.1.47 | Syn7502_01100 | -
GTP:alpha-D-mannose-1-phosphate guanylyltransferase | H(+) + GTP + alpha-D-mannose 1-phosphate(2-) <-> diphosphate(3-) + GDP-alpha-D-mannose | intracellular | 2.7.7.13 | Syn7502_00885 | -
GDP:D-mannose-1-phosphate guanylyltransferase | H(+) + GDP-alpha-D-mannose + phosphate <-> H(+) + GDP(2-) + alpha-D-mannose 1-phosphate(2-) | intracellular | 2.7.7.22 | Syn7502_00885 | -
D-mannose 6-phosphate 1,6-phosphomutase | alpha-D-mannose 1-phosphate(2-) <-> D-mannopyranose 6-phosphate(2-) | intracellular | 5.4.2.8 | Syn7502_00885 | -
D-mannose-6-phosphate aldose-ketose-isomerase | beta-D-fructofuranose 6-phosphate(2-) <-> D-mannopyranose 6-phosphate(2-) | intracellular | 5.3.1.8 | Syn7502_02439 | -
ATP:alpha-D-glucose-1-phosphate adenylyltransferase | H(+) + ATP + alpha-D-glucose 1-phosphate(2-) <-> diphosphate(3-) + ADP-D-glucose | intracellular | 2.7.7.27 | Syn7502_03012 | -
UTP:N-acetyl-alpha-D-glucosamine-1-phosphate uridylyltransferase | H(+) + diphosphate(3-) + UDP-N-acetyl-alpha-D-glucosamine(2-) <-> H(+) + UTP (3-) + N-acetyl-alpha-D-glucosamine 1-phosphate(2-) | intracellular | 2.7.7.23 | Syn7502_02646 | -
Acetyl-CoA:D-glucosamine-1-phosphate N-acetyltransferase | H(+) + CoA + N-acetyl-alpha-D-glucosamine 1-phosphate(2-) <-> acetyl-CoA(4-) + alpha-D-glucosamine 1-phosphate(1-) | intracellular | 2.3.1.157 | Syn7502_02646 | -
acetyl-CoA:D-glucosamine-6-phosphate N-acetyltransferase | H(+) + CoA + N-acetyl-D-glucosamine 6-phosphate <-> acetyl-CoA(4-) + 2-ammonio-2-deoxy-D-glucopyranose 6-phosphate(1-) | intracellular | 2.3.1.4 | Syn7502_00107 | -
L-glutamine:D-fructose-6-phosphate isomerase (deaminating) | L-glutamine zwitterion + beta-D-fructofuranose 6-phosphate(2-) <-> 2-ammonio-2-deoxy-D-glucopyranose 6-phosphate(1-) + L-glutamate | intracellular | 2.6.1.16 | Syn7502_00996 | -
N-Acetyl-D-glucosamine-6-phosphate amidohydrolase | H2O + N-acetyl-D-glucosamine 6-phosphate <-> acetate + 2-ammonio-2-deoxy-D-glucopyranose 6-phosphate(1-) | intracellular | 3.5.1.25 | Syn7502_00107 | -
D-Glucosamine 1-phosphate 1,6-phosphomutase | alpha-D-glucosamine 1-phosphate(1-) <-> 2-ammonio-2-deoxy-D-glucopyranose 6-phosphate(1-) | intracellular | 5.4.2.10, 5.4.2.2 | Syn7502_01414 | -
D-glucosamine-6-phosphate aminohydrolase (ketol isomerizing) | H2O + 2-ammonio-2-deoxy-D-glucopyranose 6-phosphate(1-) <-> NH4(+) + beta-D-fructofuranose 6-phosphate(2-) | intracellular | 3.5.99.6 | Syn7502_00996 | -
alpha-D-Glucose 6-phosphate ketol-isomerase | beta-D-fructofuranose 6-phosphate(2-) <-> alpha-D-glucose 6-phosphate(2-) | intracellular | 5.3.1.9 | Syn7502_02696 | -
ATP:alpha-D-glucose 6-phosphotransferase | H(+) + alpha-D-glucose 6-phosphate(2-) + ADP <-> ATP + alpha-D-glucose | intracellular | 2.7.1.1, 2.7.1.2 | Syn7502_02651 or Syn7502_00449 | -
Polyphosphate:D-glucose 6-phosphotransferase | an oligophosphate + alpha-D-glucose <-> an oligophosphate + alpha-D-glucose 6-phosphate(2-) | intracellular | 2.7.1.63 | Syn7502_00449 or Syn7502_02651 | -
ATP:D-fructose 6-phosphotransferase | H(+) + ADP + beta-D-fructofuranose 6-phosphate(2-) <-> beta-D-fructofuranose + ATP | intracellular | 2.7.1.1, 2.7.1.4 | Syn7502_00711 | -
UTP:alpha-D-galactose-1-phosphate uridylyltransferase | H(+) + diphosphate(3-) + UDP-alpha-D-galactose <-> H(+) + UTP (3-) + alpha-D-galactose 1-phosphate(2-) | intracellular | 2.7.7.10 | Syn7502_03081 | -
UDP-glucose:alpha-D-galactose-1-phosphate uridylyltransferase | alpha-D-galactose 1-phosphate(2-) + UDP-D-glucose(2-) <-> alpha-D-glucose 1-phosphate(2-) + UDP-alpha-D-galactose | intracellular | 2.7.7.12 | Syn7502_03081 | -
UDP-glucose 4-epimerase | UDP-D-glucose(2-) <-> UDP-alpha-D-galactose | intracellular | 5.1.3.2 | Syn7502_03253 or Syn7502_03437 | -
UDP-N-acetyl-D-glucosamine 2-epimerase | H2O + UDP-N-acetyl-alpha-D-glucosamine(2-) <-> H(+) + UDP + N-acetyl-alpha-D-mannosamine | intracellular | 3.2.1.-, 3.2.1.183, 5.1.3.14 | Syn7502_01610 | -
UDP-6-sulfo-6-deoxyglucose sulfohydrolase | H2O + UDP-alpha-D-6-sulfoquinovose <-> UDP-D-glucose(2-) + HSO(3)(-) | intracellular | 3.13.1.1 | Syn7502_01845 | -
UDP-N-acetyl-D-glucosamine 2-epimerase | UDP-N-acetyl-alpha-D-glucosamine(2-) <-> UDP-N-acetyl-alpha-D-mannosamine | intracellular | 5.1.3.14 | Syn7502_01610 | -
Phosphoenolpyruvate:UDP-N-acetyl-D-glucosamine 1-carboxyvinyl-transferase | UDP-N-acetyl-alpha-D-glucosamine(2-) + phosphoenolpyruvate <-> UDP-N-acetyl-3-O-(1-carboxylatovinyl)-alpha-D-glucosamine + phosphate | intracellular | 2.5.1.7 | Syn7502_00432 | -
N-acetylmuramate 6-phosphate hydro-lyase (N-acetyl-D-glucosamine 6-phosphate forming) | (R)-lactate + N-acetyl-D-glucosamine 6-phosphate <-> N-acetyl-beta-muramate 6-phosphate + H2O | intracellular | 4.2.1.126 | Syn7502_00614 | -

Subsystem: Amino sugar and nucleotide sugar metabolism